Esicyc (sthiele/pyasp): glycine biosynthesis II
Organism: an organism or community that the file does not name
3 reactions.
The model file names no subsystems; reactions are grouped by the subsystem or pathway that their identifiers have in BiGG, VMH, KEGG or MetaCyc, so a group may be only a fragment of its pathway.

1. P-protein
   H-Gcv-protein-(lipoyl)lysine: C8H13OS2Apo-GcvH + glycine: C2H5NO2 <-> H-protein-S-(aminomethyldihydrolipoyl)lysine: C9H18NOS2Apo-GcvH + CO2: CO2  (CCO-CYTOSOL)

2. S-aminomethyldihydrolipoylprotein:(6S)-tetrahydrofolate aminomethyltransferase (ammonia-forming)
   H-protein-S-(aminomethyldihydrolipoyl)lysine: C9H18NOS2Apo-GcvH + tetrahydrofolate: C19H21N7O6 <-> H-Gcv-protein-(dihydrolipoyl)lysine: C8H15OS2Apo-GcvH + 5,10-methylene-THF: C20H23N7O6 + ammonia: H3N  (CCO-CYTOSOL)

3. RXN-8629
   H-Gcv-protein-(dihydrolipoyl)lysine: C8H15OS2Apo-GcvH + NAD+: C21H26N7O14P2 <-> H-Gcv-protein-(lipoyl)lysine: C8H13OS2Apo-GcvH + NADH: C21H27N7O14P2 + H+: H  (CCO-CYTOSOL)